One subsystem of Gut microbiome atlas model msp_0045, a genome-scale metabolic model of Ruminococcus bromii 2 (metagenomic species pangenome msp_0045): 10 reactions.
The model file names no subsystems; reactions are grouped by the subsystem or pathway that their identifiers have in BiGG, VMH, KEGG or MetaCyc, so a group may be only a fragment of its pathway.

reaction | equation | compartment | EC | gene rule | PMID
sn-Glycerol-3-phosphate:NAD+ 2-oxidoreductase | NADH + H+ + Glycerone-phosphate -> NAD + Glycerol-3-phosphate | cytosol | 1.1.1.8, 1.1.1.94, 1.1.1.261 | - | -
CTP:sn-glycerol-3-phosphate cytidylyltransferase | CTP + Glycerol-3-phosphate <-> PPi + CDPglycerol | cytosol | 2.7.7.39 | - | -
CDPdiacylglycerol:sn-glycerol-3-phosphate 3-phosphatidyltransferase | Glycerol-3-phosphate + CDP-diacylglycerol -> CMP + Phosphatidylglycerophosphate | cytosol | 2.7.8.5 | - | -
Phosphatidylglycerophosphate phosphohydrolase | H2O + Phosphatidylglycerophosphate -> Phosphate + H+ + Phosphatidylglycerol | cytosol | 3.1.3.27 | - | -
rxn06081 | CDP-diacylglycerol + Phosphatidylglycerol -> CMP + Cardiolipin | cytosol | 2.7.8.- | - | -
cardiolipin synthase | 2 Phosphatidylglycerol <-> Glycerol + Cardiolipin | cytosol | 2.7.8.- | - | -
CTP:choline-phosphate cytidylyltransferase | CTP + Phosphocholine <-> PPi + CDPcholine | cytosol | 2.7.7.15 | - | -
Phosphatidylcholine phosphatidohydrolase | H2O + Lecithin -> Choline + 1,2-diacyl-sn-glycerol 3-phosphate | cytosol | 3.1.4.4 | - | -
CTP:phosphatidate cytidyltransferase | CTP + 1,2-diacyl-sn-glycerol 3-phosphate <-> PPi + CDP-diacylglycerol | cytosol | 2.7.7.41 | - | -
Phosphatidylethanolamine phosphatidohydrolase | H2O + H+ + Phosphatidylethanolamine -> Aminoethanol + 1,2-diacyl-sn-glycerol 3-phosphate | cytosol | 3.1.4.4 | - | -

Subsystem: Glycerophospholipid metabolism